Pathway: Lipoic acid metabolism - Hydrogenobaculum sp. SN
KEGG pathway hys00785
Organism: Hydrogenobaculum sp. SN (Prokaryotes > Bacteria > Aquificota > Hydrogenobaculum)
Genes are placed on KEGG's reference pathway by orthology. The organism may not use every step.
Class: Metabolism > Metabolism of cofactors and vitamins

Reactions:
* Enzyme N6-(dihydrolipoyl)lysine <=> Enzyme N6-(lipoyl)lysine. Enzyme N6-(dihydrolipoyl)lysine + NAD+ <=> Enzyme N6-(lipoyl)lysine + NADH + H+ (R07618, EC 1.8.1.4). Catalysed by dihydrolipoyl dehydrogenase: HydSN_0339, HydSN_1258.
* Dihydrolipoylprotein <=> Lipoylprotein. Dihydrolipoylprotein + NAD+ <=> Lipoylprotein + NADH + H+ (R03815, EC 1.8.1.4). Catalysed by dihydrolipoyl dehydrogenase: HydSN_0339, HydSN_1258.
* [Glycine cleavage system H]-N6-octanoyl-L-lysine <=> Dihydrolipoylprotein (R12691). Catalysed by lipoyl synthase: HydSN_1093; lipoyl synthase: HydSN_0595.

Other genes on the map:
* HydSN_0949: lipoate-protein ligase
* HydSN_1574: lipoate-protein ligase
* HydSN_1095: glycine cleavage system H protein (lipoate-binding) [K02437]
* HydSN_1098: glycine cleavage system H protein (lipoate-binding) [K02437]
* HydSN_1382: glycine cleavage system H protein (lipoate-binding) [K02437]

Modules complete in this genome:
* Pyruvate oxidation, pyruvate => acetyl-CoA (M00307)
